One subsystem of L_lactis_3A (DriesClose/Validation-PaRMMoSaHN), a genome-scale metabolic model of an organism or community that the file does not name: 17 reactions and 5 genes.

- NAD + Ethanol <-> H+ + NADH + Acetaldehyde in the cytosol. Ethanol:NAD+ oxidoreductase (EC 1.1.1.1), encoded by EABAIN_11850. KEGG R00754; MetaNetX MNXR95725.
- NAD + Glycerol <-> H+ + NADH + D-Glyceraldehyde in the cytosol. Glycerol:NAD+ oxidoreductase (EC 1.1.1.1), encoded by EABAIN_01540 or EABAIN_01890 or EABAIN_10490 or EABAIN_11850. KEGG R01036; MetaNetX MNXR95709.
- NAD + Retinol <-> H+ + NADH + Retinal in the cytosol. Retinol:NAD+ oxidoreductase (EC 1.1.1.1), encoded by EABAIN_00310 or EABAIN_11850. KEGG R02124; MetaNetX MNXR103439.
- H+ + NADH + Propanal <-> NAD + Optal in the cytosol. Propane-1,3-diol:NAD+ 1-oxidoreductase (EC 1.1.1.1), encoded by EABAIN_11850. KEGG R02377; MetaNetX MNXR95727.
- NAD + 2-phenylethanol <-> H+ + NADH + alpha-Tolualdehyde in the cytosol. Phenylethylalcohol:NAD+ oxidoreductase (EC 1.1.1.1), encoded by EABAIN_11850. KEGG R02611; MetaNetX MNXR95722.
- NAD + Tyrosol <-> H+ + NADH + 4-Hydroxyphenylacetaldehyde in the cytosol. 4-Hydroxyphenylethanol:NAD+ oxidoreductase (EC 1.1.1.1), encoded by EABAIN_11850. KEGG R04304; MetaNetX MNXR108795.
- NAD + 5beta-Cholestane-3alpha,7alpha,26-triol <-> H+ + NADH + 3alpha,7alpha-Dihydroxy-5beta-cholestan-26-al in the cytosol. rxn03282 (EC 1.1.1.1), encoded by EABAIN_11850. KEGG R04805; MetaNetX MNXR109129.
- NAD + 3,4-Dihydroxyphenylethyleneglycol <-> H+ + NADH + 3,4-Dihydroxymandelaldehyde in the cytosol. 3,4-Dihydroxyphenylethyleneglycol:NAD+ oxidoreductase (EC 1.1.1.1), encoded by EABAIN_11850. KEGG R04880; MetaNetX MNXR94833.
- NAD + Isoamyl alcohol <-> H+ + NADH + 3-Methylbutanal in the cytosol. 3-Methylbutanol:NAD(P) oxidoreductase (EC 1.1.1.1), encoded by EABAIN_11850. MetaNetX MNXR95720.
- NAD + 1-Naphthalenemethanol <-> H+ + NADH + 1-Naphthaldehyde in the cytosol. 1-hydroxymethylnaphthalene:NAD+ oxidoreductase (EC 1.1.1.1), encoded by EABAIN_11850. KEGG R06917; MetaNetX MNXR110642.
- NAD + (2-Naphthyl)methanol <-> H+ + NADH + 2-Naphthaldehyde in the cytosol. (2-naphthyl)methanol:NAD+ oxidoreductase (EC 1.1.1.1), encoded by EABAIN_11850. KEGG R06927; MetaNetX MNXR110652.
- H+ + NADH + Chloral hydrate -> H2O + NAD + Trichloroethanol in the cytosol. Trichloroethanol:NAD+ oxidoreductase (EC 1.1.1.1), encoded by EABAIN_11850. KEGG R07105; MetaNetX MNXR110813.
- H+ + NADH + Aldophosphamide <-> NAD + Alcophosphamide in the cytosol. alcophosphamide:NAD+ oxidoreductase (EC 1.1.1.1), encoded by EABAIN_11850. KEGG R08281; MetaNetX MNXR111836.
- NAD + 2-Phenyl-1,3-propanediol monocarbamate <-> H+ + NADH + 3-Carbamoyl-2-phenylpropionaldehyde in the cytosol. 2-phenyl-1,3-propanediol monocarbamate:NAD+ oxidoreductase (EC 1.1.1.1), encoded by EABAIN_11850. KEGG R08306; MetaNetX MNXR111858.
- NAD + 4-Hydroxy-5-phenyltetrahydro-1,3-oxazin-2-one <-> H+ + NADH + 5-Phenyl-1,3-oxazinane-2,4-dione in the cytosol. 4-hydroxy-5-phenyltetrahydro-1,3-oxazin-2-one:NAD+ oxidoreductase (EC 1.1.1.1), encoded by EABAIN_11850. KEGG R08310; MetaNetX MNXR111862.
- NAD + trans-3-Chloro-2-propene-1-ol <-> H+ + NADH + 3-Chloroallyl aldehyde in the cytosol. trans-3-Chloro-2-propene-1-ol:NAD+ oxidoreductase (EC 1.1.1.1), encoded by EABAIN_11850. KEGG R05233; MetaNetX MNXR109409.
- NAD + cis-3-Chloro-2-propene-1-ol <-> H+ + NADH + cis-3-Chloroallyl aldehyde in the cytosol. cis-3-Chloro-2-propene-1-ol:NAD+ oxidoreductase (EC 1.1.1.1), encoded by EABAIN_11850. KEGG R05234; MetaNetX MNXR109410.

Genes: EABAIN_11850, EABAIN_01540, EABAIN_01890, EABAIN_10490, EABAIN_00310

Subsystem: acetaldehyde biosynthesis I